Escherichia coli str. K-12 substr. MG1655 (brsynth/rpExtractSink): seed:TCA Cycle/AcetylCoA and Oxaloacetate to SuccinylCoA
Organism: Escherichia coli K-12
7 reactions and 10 genes.
The model file names no subsystems; reactions are grouped by the subsystem or pathway that their identifiers have in BiGG, VMH, KEGG or MetaCyc, so a group may be only a fragment of its pathway.

1. R29CE564, EC 1.1.1.299, 1.1.1.37
   H(+) + NADH + oxaloacetate <-> NAD(+) + (S)-malate  (cytoplasm)
   Genes: MDH_ECOLI

2. R65B6F499, EC 1.5.1.12
   1-pyrroline-5-carboxylate + 2 H2O + NAD(+) -> H(+) + NADH + L-glutamate  (cytoplasm)
   Genes: PUTA_ECOLI

3. RED78552D, EC 4.2.1.2
   H2O + fumarate <-> (S)-malate  (cytoplasm)
   Genes: FUMA_ECOLI or FUMB_ECOLI or FUMC_ECOLI

4. RA3DDFF9E, EC 6.2.1.5
   CoA + succinate + ATP <-> ADP + phosphate + succinyl-CoA  (cytoplasm)
   Genes: SUCC_ECOLI and SUCD_ECOLI

5. RFA5C4F15, EC 2.3.3.1, 2.3.3.16, 2.3.3.3
   H2O + acetyl-CoA + oxaloacetate -> H(+) + CoA + citrate  (cytoplasm)
   Genes: CISY_ECOLI

6. RCB2584A5, EC 4.2.1.3
   citrate <-> H2O + cis-aconitate  (cytoplasm)
   Genes: ACNA_ECOLI or ACNB_ECOLI

7. R79C39036, EC 4.2.1.3
   H2O + cis-aconitate <-> isocitrate  (cytoplasm)
   Genes: ACNA_ECOLI or ACNB_ECOLI

Genes: MDH_ECOLI, PUTA_ECOLI, ACNA_ECOLI, ACNB_ECOLI, SUCC_ECOLI, SUCD_ECOLI, FUMA_ECOLI, FUMB_ECOLI, FUMC_ECOLI, CISY_ECOLI